Vitamin B6 metabolism in Streptococcus mutans TCI 242
Subsystem of AGORA2 Streptococcus mutans TCI 242, a genome-scale metabolic model of Streptococcus mutans TCI 242, version 2.01. It holds 7 reactions and 8 genes.

- D-Erythrose 4-phosphate + Water + Nicotinamide adenine dinucleotide ⇌ 4-Phospho-D-erythronate + 2 proton + Nicotinamide adenine dinucleotide - reduced in the cytosol. Erythrose 4-phosphate dehydrogenase (EC 1.2.1.72), encoded by KAM_RS0101560.
- Glyceraldehyde 3-phosphate + L-glutamine + D-ribulose 5-phosphate(2-) → L-glutamate + 3 Water + proton + hydrogenphosphate + Pyridoxal 5-phosphate in the cytosol. Pyridoxine biosynthesis glutamine amidotransferase (EC 2.4.2.-), no gene assigned.
- L-glutamate + 2-Oxo-3-hydroxy-4-phosphobutanoate ⇌ 2-Oxoglutarate + O-Phospho-4-hydroxy-L-threonine in the cytosol. O-Phospho-4-hydroxy-L-threonine:2-oxoglutarate aminotransferase (EC 2.6.1.52), encoded by KAM_RS0107465 or WP_002262688.1.
- Water + O-Phospho-4-hydroxy-L-threonine → 4-Hydroxy-L-threonine + hydrogenphosphate in the cytosol. 4-Hydroxy-L-threonine synthase (EC 4.2.3.1), encoded by KAM_RS0100305 or thrC.
- ATP + Pyridoxamine → ADP + proton + Pyridoxamine 5-phosphate in the cytosol. Pyridoxamine Kinase (EC 2.7.1.35), encoded by KAM_RS0104230 or (KAM_RS0104275 or thrB).
- ATP + Pyridoxal → ADP + proton + Pyridoxal 5-phosphate in the cytosol. Pyridoxal Kinase (EC 2.7.1.35), encoded by KAM_RS0104230 or (thrB or KAM_RS0104275).
- ATP + Pyridoxine → ADP + proton + Pyridoxine 5-phosphate in the cytosol. Pyridoxine Kinase (EC 2.7.1.35), encoded by KAM_RS0104230 or (KAM_RS0104275 or thrB).

Genes: KAM_RS0100305, thrC, KAM_RS0101560, KAM_RS0107465, WP_002262688.1, KAM_RS0104230, KAM_RS0104275, thrB